Inositol phosphate metabolism in Saccharomyces cerevisiae S288C
Subsystem of cerevisiaeMod3accoa (notblank/Sacaromises-B-and-C), a genome-scale metabolic model of Saccharomyces cerevisiae S288C. It holds 7 reactions and 3 genes.
The model file names no subsystems; reactions are grouped by the subsystem or pathway that their identifiers have in BiGG, VMH, KEGG or MetaCyc, so a group may be only a fragment of its pathway.

reaction | equation | compartment | EC | gene rule | PMID
Inositol 1 4 5 triphosphate 6 kinase  nucleus | ATP + 1D myo Inositol 1 4 5 trisphosphate → ADP + H+ + 1D myo Inositol 1 4 5 6 tetrakisphosphate | nucleus | - | ARG82 | -
Inositol 1 4 5 6  tetrakisphosphate 3 kinase  nucleus | ATP + 1D myo Inositol 1 4 5 6 tetrakisphosphate → ADP + H+ + 1D myo Inositol 1 3 4 5 6 pentakisphosphate | nucleus | - | ARG82 | -
Inositol 1 4 5 trisphosphate 3 kinase  nucleus | ATP + 1D myo Inositol 1 4 5 trisphosphate → ADP + H+ + 1D myo Inositol 1 3 4 5 tetrakisphosphate | nucleus | - | ARG82 | -
Inositol 1 3 4 5 triphosphate 6 kinase  nucleus | ATP + 1D myo Inositol 1 3 4 5 tetrakisphosphate → ADP + H+ + 1D myo Inositol 1 3 4 5 6 pentakisphosphate | nucleus | - | ARG82 | -
Myo Inositol 1 phosphate synthase | D-Glucose 6-phosphate → 1D-myo-Inositol 1-phosphate | cytosol | 5.5.1.4 | INO1 | -
5 diphosphoinositol 1 2 3 4 6 pentakisphosphate diphosphohydrolase | H2O + 5 Diphosphoinositol pentakisphosphate → H+ + Myo-Inositol hexakisphosphate + Phosphate | cytosol | 3.6.1.52 | DDP1 | -
Diphosphoinositol 1 3 4 6 tetrakisphosphate diphosphohydrolase | H2O + Diphosphoinositol tetrakisphosphate → H+ + 1D myo Inositol 1 3 4 5 6 pentakisphosphate + Phosphate | cytosol | - | DDP1 | -

Genes: ARG82, INO1, DDP1